Ubiquinone and other terpenoid-quinone biosynthesis in Streptococcus mutans NN2025
Subsystem of AGORA2 Streptococcus mutans NN2025, a genome-scale metabolic model of Streptococcus mutans NN2025, version 2.01. It holds 16 reactions and 1 gene.

1. S-adenosylmethione:2-demthylmenaquinone methyltransferase (menaquinone 8)
   2-Demethylmenaquinone 8 + S-Adenosyl-L-methionine <=> S-Adenosyl-L-homocysteine + H+ + Menaquinone 8  (cytosol)
   Genes: 511691.3.749.peg

2. Chorismate pyruvate lyase, EC 4.1.3.40
   chorismate => 4-hydroxybenzoate + Pyruvate  (cytosol)

3. Hydroxybenzoate octaprenyltransferase, EC 2.5.1.39
   4-hydroxybenzoate + all-trans-Octaprenyl diphosphate => 3-Octaprenyl-4-hydroxybenzoate + Diphosphate  (cytosol)

4. Octaprenyl-hydroxybenzoate decarboxylase, EC 4.1.1.-
   3-Octaprenyl-4-hydroxybenzoate + H+ => 2-Octaprenylphenol + CO2  (cytosol)

5. 2-Octaprenylphenol hydroxylase (anaerobic)
   2-Octaprenylphenol + 2 ATP + 3 H2O + NAD+ => 2-Octaprenyl-6-hydroxyphenol + 2 ADP + 3 H+ + NADH + 2 phosphate  (cytosol)

6. 2-octaprenyl-6-hydroxyphenol methylase, EC 2.1.1.222, 2.1.1.64
   2-Octaprenyl-6-hydroxyphenol + S-Adenosyl-L-methionine => 2-Octaprenyl-6-methoxyphenol + S-Adenosyl-L-homocysteine + H+  (cytosol)

7. 2-octaprenyl-6-methoxyphenol hydroxylase (anaerobic), EC 1.14.13.-
   2-Octaprenyl-6-methoxyphenol + 2 ATP + 3 H2O + NAD+ => 2-Octaprenyl-6-methoxy-1,4-benzoquinol + 2 ADP + 3 H+ + NADH + 2 phosphate  (cytosol)

8. 2-Octaprenyl-6-methoxy-benzoquinol methylase, EC 2.1.1.201
   2-Octaprenyl-6-methoxy-1,4-benzoquinol + S-Adenosyl-L-methionine => 2-Octaprenyl-3-methyl-6-methoxy- 1,4-benzoquinol + S-Adenosyl-L-homocysteine + H+  (cytosol)

9. 2-Octaprenyl-3-methyl-6-methoxy-1,4-benzoquinol hydroxylase (anaerobic), EC 1.14.13.-
   2-Octaprenyl-3-methyl-6-methoxy- 1,4-benzoquinol + 2 ATP + 3 H2O + NAD+ => 2-Octaprenyl-3-methyl-5-hydroxy-6-methoxy-1,4-benzoquinol + 2 ADP + 3 H+ + NADH + 2 phosphate  (cytosol)

10. 3-Dimethylubiquinonol 3-methyltransferase, EC 2.1.1.64
   2-Octaprenyl-3-methyl-5-hydroxy-6-methoxy-1,4-benzoquinol + S-Adenosyl-L-methionine => S-Adenosyl-L-homocysteine + H+ + Ubiquinol-8  (cytosol)

11. 2 succinyl 6 hydroxy 2 4 cyclohexadiene 1 carboxylate synthase, EC 4.2.99.20, 2.2.1.9
   2-Oxoglutarate + H+ + Isochorismate <=> 2-Succinyl-6-hydroxy-2,4-cyclohexadiene-1-carboxylate + CO2 + Pyruvate  (cytosol)

12. O-succinylbenzoate-CoA synthase, EC 4.2.1.-
   2-Succinyl-6-hydroxy-2,4-cyclohexadiene-1-carboxylate => H2O + o-Succinylbenzoate  (cytosol)

13. o-succinylbenzoate-CoA ligase, EC 6.2.1.26
   ATP + CoA + o-Succinylbenzoate => AMP + Diphosphate + O-Succinylbenzoyl-CoA  (cytosol)

14. naphthoate synthase, EC 4.1.3.36
   O-Succinylbenzoyl-CoA => CoA + 1,4-Dihydroxy-2-naphthoate  (cytosol)

15. 1,4-dihydroxy-2-naphthoate octaprenyltransferase, EC 2.5.1.74
   1,4-Dihydroxy-2-naphthoate + H+ + all-trans-Octaprenyl diphosphate => 2-Demethylmenaquinol 8 + CO2 + Diphosphate  (cytosol)

16. isochorismate synthase, EC 5.4.99.6
   chorismate <=> Isochorismate  (cytosol)